Homologous recombination - Maribacter sp. MJ134
KEGG pathway mare03440
Organism: Maribacter sp. MJ134 (Prokaryotes > Bacteria > Bacteroidota > Maribacter)
Genes are placed on KEGG's reference pathway by orthology. The organism may not use every step.
Only part of this genome's gene assignments is listed here.
Class: Genetic Information Processing > Replication and repair

Genes
EJ994_00900: polyribonucleotide nucleotidyltransferase [K00962; EC 2.7.7.8]
ruvC (EJ994_10725): crossover junction endodeoxyribonuclease RuvC [K01159; EC 3.1.21.10]
dnaB (EJ994_07325): replicative DNA helicase [K02314; EC 5.6.2.3]
dnaG (EJ994_00695): DNA primase [K02316; EC 2.7.7.101]
polA (EJ994_09980): DNA polymerase I [K02335; EC 2.7.7.7]
EJ994_11015: DNA polymerase III subunit alpha [K02337; EC 2.7.7.7]
dnaN (EJ994_06410): DNA polymerase III subunit beta [K02338; EC 2.7.7.7]
holA (EJ994_05720): DNA polymerase III subunit delta [K02340; EC 2.7.7.7]
holB (EJ994_13165): DNA polymerase III subunit delta' [K02341; EC 2.7.7.7]
EJ994_01855: 3'-5' exonuclease [K02342; EC 2.7.7.7]
EJ994_03940: exonuclease [K02342; EC 2.7.7.7]
EJ994_08885: DNA polymerase III subunit epsilon [K02342; EC 2.7.7.7]
EJ994_02360: DNA polymerase III subunit gamma/tau [K02343; EC 2.7.7.7]
ruvB (EJ994_09860): Holliday junction branch migration DNA helicase RuvB [K03551; EC 5.6.2.4]
recA (EJ994_12770): recombination protein RecA [K03553]
recO (EJ994_14835): DNA repair protein RecO (recombination protein O) [K03584]
recN (EJ994_03890): DNA repair protein RecN (Recombination protein N) [K03631]
EJ994_05475: RecQ family ATP-dependent DNA helicase [K03654; EC 5.6.2.4]
EJ994_07585: ATP-dependent DNA helicase RecQ [K03654; EC 5.6.2.4]
recQ (EJ994_15775): DNA helicase RecQ [K03654; EC 5.6.2.4]
EJ994_05795: DUF559 domain-containing protein [K03655; EC 5.6.2.4]
EJ994_05745: ATP-dependent DNA helicase [K03657; EC 5.6.2.4]
priA (EJ994_03595): primosomal protein N' [K04066; EC 5.6.2.4]
recR (EJ994_01845): recombination protein RecR [K06187]
recJ (EJ994_13830): single-stranded-DNA-specific exonuclease [K07462; EC 3.1.-.-]
